Nitrogen metabolism - Flavobacterium psychrophilum FPG3
KEGG pathway fpo00910
Organism: Flavobacterium psychrophilum FPG3 (Prokaryotes > Bacteria > Bacteroidota > Flavobacterium)
Projected from a reference pathway through KEGG orthologs, so not all of it need apply to this organism.
Only part of this genome's gene assignments is listed here.
Class: Metabolism > Energy metabolism

[Reactions]
- CO2 => HCO3-. HCO3- + H+ <=> CO2 + H2O (R10092, EC 4.2.1.1). Catalysed by carbonic anhydrase: FPG3_07825.
